Geobacillus thermoglucosidasius genome-scale model (biosustain/p-thermo): 00710 - Carbon fixation in photosynthetic organisms
Organism: an organism or community that the file does not name
12 reactions and 14 genes.

1. (S)-malate:NAD+ oxidoreductase (decarboxylating), EC 1.1.1.38, 1.1.1.39
   (S)-Malate + NAD+ → CO2 + Pyruvate + NADH  (cytosol)
   Genes: RTMO01831 or RTMO01473

2. (S)-malate:NAD+ oxidoreductase, EC 1.1.1.37, 1.1.1.299
   (S)-Malate + NAD+ ⇌ Oxaloacetate + NADH + H+  (cytosol)
   Genes: RTMO02227

3. ATP:oxaloacetate carboxy-lyase (transphosphorylating, EC 4.1.1.49
   ATP + Oxaloacetate + H+ → CO2 + Phosphoenolpyruvate + ADP  (cytosol)
   Genes: RTMO05053

4. L-Aspartate:2-oxoglutarate aminotransferase, EC 2.6.1.1
   2-Oxoglutarate + L-Aspartate ⇌ L-Glutamate + Oxaloacetate  (cytosol)
   Genes: RTMO03310 or RTMO04309

5. D-fructose-1,6-bisphosphate D-glyceraldehyde-3-phosphate-lyase (glycerone-phosphate-forming), EC 4.1.2.13
   D-Fructose ⇌ Glyceraldehyde 3-phosphate + Glyceronephosphate  (cytosol)
   Genes: RTMO03967

6. D-glyceraldehyde-3-phosphate aldose-ketose-isomerase, EC 5.3.1.1
   Glyceronephosphate ⇌ Glyceraldehyde 3-phosphate  (cytosol)
   Genes: RTMO02321

7. D-glyceraldehyde-3-phosphate:NADP+ oxidoreductase (phosphorylating), EC 1.2.1.13, 1.2.1.59
   Glyceraldehyde 3-phosphate + NADP+ + Orthophosphate ⇌ 3-Phospho-D-glyceroyl + NADPH  (cytosol)
   Genes: RTMO05021

8. ATP:3-phospho-D-glycerate 1-phosphotransferase, EC 2.7.2.3
   3-Phospho-D-glycerate + ATP + H+ ⇌ 3-Phospho-D-glyceroyl + ADP  (cytosol)
   Genes: RTMO02322

9. sedoheptulose-7-phosphate:D-glyceraldehyde-3-phosphate glycolaldehyde transferase, EC 2.2.1.1
   Glyceraldehyde 3-phosphate + Sedoheptulose ⇌ D-Ribose 5-phosphate + D-Xylulose 5-phosphate  (cytosol)
   Genes: RTMO04464

10. D-ribose-5-phosphate aldose-ketose-isomerase, EC 5.3.1.6
   D-Ribose 5-phosphate ⇌ D-Ribulose 5-phosphate  (cytosol)
   Genes: RTMO00186

11. D-Ribulose-5-phosphate 3-epimerase, EC 5.1.3.1
   D-Ribulose 5-phosphate ⇌ D-Xylulose 5-phosphate  (cytosol)
   Genes: RTMO04040

12. Sedoheptulose 1,7-bisphosphate 1-phosphohydrolase, EC 3.1.3.37
   H2O + D-Sedoheptulose → Sedoheptulose + H+ + Orthophosphate  (cytosol)
   Genes: RTMO03964

Genes: RTMO01831, RTMO01473, RTMO05053, RTMO02227, RTMO03310, RTMO04309, RTMO02321, RTMO00186, RTMO05021, RTMO03967, RTMO02322, RTMO04040, RTMO04464, RTMO03964